De Novo Triacylglycerol Biosynthesis TG(a-25:0/12:0/8:0) (SMP0146757)

Organism: Mus musculus
Category: Metabolite Pathway / Metabolic

Description
A triglyceride (TG, triacylglycerol, TAG, or triacylglyceride) is an ester derived from glycerol and three fatty acids. Triglycerides are the main constituents of body fat in humans and other animals, as well as vegetable fat. They are also present in the blood to enable the bidirectional transference of adipose fat and blood glucose from the liver, and are a major component of human skin oils. (Wikipedia) De novo biosynthesis of triglycerides is also known as the phosphatidic acid pathway, and it is mainly associated with the liver and adipose tissue. All membrane-localized enzymes are coloured dark green in the image. First, dihydroxyacetone phosphate (or glycerone phosphate) from glycolysis is used by the cytosolic enzyme glycerol-3-phosphate dehydrogenase [NAD(+)] to synthesize sn-glycerol 3-phosphate. Second, the mitochondrial outer membrane enzyme glycerol-3-phosphate acyltransferase esterifies an acyl-group to the sn-1 position of sn-glycerol 3-phosphate to form 1-acyl-sn-glycerol 3-phosphate (lysophosphatidic acid or LPA). The next three steps are localized to the endoplasmic reticulum membrane. The enzyme 1-acyl-sn-glycerol-3-phosphate acyltransferase converts LPA into phosphatidic acid (1,2-diacyl-sn-glycerol 3-phosphate) by esterifying an acyl-group to the sn-2 position of the glycerol backbone. Next, magnesium-dependent phosphatidate phosphatase catalyzes the conversion of phosphatidic acid into diacylglycerol. Last, the enzyme diacylglycerol O-acyltransferase synthesizes triacylglycerol from diacylglycerol and a fatty acyl-CoA.

Reactions among these elements
1. Dihydroxyacetone phosphate + NADH => Glycerol 3-phosphate + NAD; catalyst: Glycerol-3-phosphate dehydrogenase [NAD(+)], cytoplasmic (Gpd1)
2. Anteisopentacosanoyl-CoA + Glycerol 3-phosphate => Coenzyme A + LysoPA(a-25:0/0:0); catalyst: Glycerol-3-phosphate acyltransferase (Gpam)
3. LysoPA(a-25:0/0:0) + Lauroyl-CoA => Coenzyme A + PA(a-25:0/12:0); catalyst: 1-Acyl-sn-glycerol-3-phosphate acyltransferase (Agpat2)
4. PA(a-25:0/12:0) + Water => DG(a-25:0/12:0/0:0) + Phosphate; catalyst: Phosphatidate phosphatase (Lpin1)
5. DG(a-25:0/12:0/0:0) + Octanoyl-CoA => TG(a-25:0/12:0/8:0) + Coenzyme A; catalyst: Diacylglycerol O-acyltransferase

Proteins
Glycerol-3-phosphate dehydrogenase [NAD(+)], cytoplasmic (Gpd1, P13707)

Metabolites
Anteisopentacosanoyl-CoA; Coenzyme A; DG(a-25:0/12:0/0:0); Dihydroxyacetone phosphate; Glycerol 3-phosphate; Hydrogen Ion; Lauroyl-CoA; LysoPA(a-25:0/0:0); NAD; NADH; Octanoyl-CoA; PA(a-25:0/12:0); Phosphate; TG(a-25:0/12:0/8:0); Water

References
PMID 3027100, PMID 3755721, PMID 3015943, PMID 1721057, PMID 16682971, PMID 16141072, PMID 9299423, PMID 14656967, PMID 15367102, PMID 11792863, PMID 11138012, PMID 9789033